eciSM966 (ecModels, model): Various types of N-glycan biosynthesis
Organism: an organism that the file does not name
8 reactions and 3 genes.

reaction | equation | compartment | EC | gene rule | PMID
arm_r_0898: G10614[c]+G10694[c]<=>G01813[c]+G10620[c] (arm) | G10614 + G10694 → pmet_r_0898 | cytoplasm | - | HOC1 or OCH1 | -
r_0898No1: G10614[c]+G10694[c]<=>G01813[c]+G10620[c] (No1) | pmet_r_0898 + 5.848e-07 prot_W0T962 → G01813 + G10620 | cytoplasm | - | HOC1 | -
arm_r_0898_REV: G10614[c]+G10694[c]<=>G01813[c]+G10620[c] (reversible) (arm) | G01813 + G10620 → pmet_r_0898_REV | cytoplasm | - | HOC1 or OCH1 | -
r_0898_REVNo1: G10614[c]+G10694[c]<=>G01813[c]+G10620[c] (reversible) (No1) | 5.848e-07 prot_W0T962 + pmet_r_0898_REV → G10614 + G10694 | cytoplasm | - | HOC1 | -
r_0899_REVNo1: alpha 1,2-mannosyloligosaccharide alpha-D-mannohydrolase (reversible) (No1) | D-mannose + G10694 + 1.0288e-10 prot_W0TBX8 → G00011 + H2O | cytoplasm | - | MNS1 | -
r_0899No1: alpha 1,2-mannosyloligosaccharide alpha-D-mannohydrolase (No1) | G00011 + H2O + 1.0288e-10 prot_W0TBX8 → D-mannose + G10694 | cytoplasm | - | MNS1 | -
r_0898_REVNo2: G10614[c]+G10694[c]<=>G01813[c]+G10620[c] (reversible) (No2) | 5.848e-07 prot_W0TBZ1 + pmet_r_0898_REV → G10614 + G10694 | cytoplasm | - | OCH1 | -
r_0898No2: G10614[c]+G10694[c]<=>G01813[c]+G10620[c] (No2) | pmet_r_0898 + 5.848e-07 prot_W0TBZ1 → G01813 + G10620 | cytoplasm | - | OCH1 | -

Genes: HOC1, OCH1, MNS1